Path2Models BMID000000142604: Fatty acid elongation
Organism: Halobacillus halophilus (strain ATCC 35676 / DSM 2266 / JCM 20832 / NBRC 102448/ NCIMB 2269)
14 reactions and 9 genes.
The model assigns no subsystems; reactions are grouped by the KEGG pathway of their KEGG reaction, so a group may be only a fragment of its pathway. Arrows are two-way because the pipeline did not curate directions.

1. butanoyl-CoA:acetyl-CoA C-butanoyltransferase (MNXR343_i), EC 2.3.1.155, 2.3.1.16, 2.3.1.9
   CoA + 3-oxohexanoyl-CoA ⇌ acetyl-CoA(4-) + butanoyl-CoA  (intracellular)
   Genes: HBHAL_1530 or HBHAL_1543 or HBHAL_2033 or HBHAL_4642

2. (S)-hydroxyhexanoyl-CoA:NAD+ oxidoreductase (MNXR2901_i), EC 1.1.1.211, 1.1.1.35
   H(+) + NADH(2-) + 3-oxohexanoyl-CoA ⇌ (S)-3-hydroxyhexanoyl-CoA + NAD(+)  (intracellular)
   Genes: HBHAL_3945

3. (S)-Hydroxyhexanoyl-CoA hydro-lyase (MNXR1866_i), EC 4.2.1.-, 4.2.1.17, 4.2.1.74
   H2O + trans-hex-2-enoyl-CoA ⇌ (S)-3-hydroxyhexanoyl-CoA  (intracellular)
   Genes: HBHAL_3718

4. (S)-hydroxyoctanoyl-CoA:NAD+ oxidoreductase (MNXR2902_i), EC 1.1.1.211, 1.1.1.35
   H(+) + NADH(2-) + 3-oxooctanoyl-CoA ⇌ (S)-3-hydroxyoctanoyl-CoA + NAD(+)  (intracellular)
   Genes: HBHAL_3945

5. (S)-Hydroxyoctanoyl-CoA hydro-lyase (MNXR1867_i), EC 4.2.1.17, 4.2.1.74
   H2O + trans-oct-2-enoyl-CoA ⇌ (S)-3-hydroxyoctanoyl-CoA  (intracellular)
   Genes: HBHAL_3718

6. (S)-hydroxydecanoyl-CoA:NAD+ oxidoreductase (MNXR2903_i), EC 1.1.1.211, 1.1.1.35
   H(+) + NADH(2-) + 3-oxodecanoyl-CoA ⇌ (S)-3-hydroxydecanoyl-CoA + NAD(+)  (intracellular)
   Genes: HBHAL_3945

7. (S)-Hydroxydecanoyl-CoA hydro-lyase (MNXR1868_i), EC 4.2.1.17, 4.2.1.74
   H2O + trans-dec-2-enoyl-CoA ⇌ (S)-3-hydroxydecanoyl-CoA  (intracellular)
   Genes: HBHAL_3718

8. (S)-3-hydroxydodecanoyl-CoA:NAD+ oxidoreductase (MNXR2904_i), EC 1.1.1.211, 1.1.1.35
   H(+) + NADH(2-) + 3-oxolauroyl-CoA ⇌ (S)-3-hydroxylauroyl-CoA + NAD(+)  (intracellular)
   Genes: HBHAL_3945

9. (S)-3-Hydroxydodecanoyl-CoA hydro-lyase (MNXR1869_i), EC 4.2.1.17, 4.2.1.74
   H2O + trans-dodec-2-enoyl-CoA(4-) ⇌ (S)-3-hydroxylauroyl-CoA  (intracellular)
   Genes: HBHAL_3718

10. (S)-3-Hydroxytetradecanoyl-CoA:NAD+ oxidoreductase (MNXR2905_i), EC 1.1.1.211, 1.1.1.35
   H(+) + NADH(2-) + 3-oxotetradecanoyl-CoA ⇌ (S)-3-hydroxytetradecanoyl-CoA + NAD(+)  (intracellular)
   Genes: HBHAL_3945

11. (S)-3-Hydroxytetradecanoyl-CoA hydro-lyase (MNXR1870_i), EC 4.2.1.17, 4.2.1.74
   H2O + trans-tetradec-2-enoyl-CoA ⇌ (S)-3-hydroxytetradecanoyl-CoA  (intracellular)
   Genes: HBHAL_3718

12. (S)-3-Hydroxyhexadecanoyl-CoA:NAD+ oxidoreductase (MNXR2906_i), EC 1.1.1.211, 1.1.1.35
   H(+) + NADH(2-) + 3-oxopalmitoyl-CoA(4-) ⇌ NAD(+) + (S)-3-hydroxypalmitoyl-CoA  (intracellular)
   Genes: HBHAL_3945

13. (S)-3-Hydroxyhexadecanoyl-CoA hydro-lyase (MNXR1871_i), EC 4.2.1.17, 4.2.1.74
   H2O + (E)-hexadec-2-enoyl-CoA ⇌ (S)-3-hydroxypalmitoyl-CoA  (intracellular)
   Genes: HBHAL_3718

14. Palmitoyl-CoA hydrolase (MNXR1988_i), EC 3.1.2.2, 3.1.2.22
   H2O + palmitoyl-CoA ⇌ H(+) + palmitate + CoA  (intracellular)
   Genes: HBHAL_2237 or HBHAL_2983 or HBHAL_3720